model (BonnieDougherty/Cardiotoxicity): genome-scale metabolic model of an organism or community that the file does not name
File model.sbml in the GitHub repository BonnieDougherty/Cardiotoxicity.

The model has 125 reactions, 104 metabolites and 255 genes. Metabolites by compartment: cytosol 47, mitochondrion 38, compartment s 19.

Subsystems (reactions, genes):
- Reactions with no subsystem: 125, 255